AGORA2 Mycobacterium abscessus M115: Glycerophospholipid metabolism (part 1 of 2)
Organism: Mycobacterium abscessus M115
144 reactions and 25 genes.
Reactions are grouped by the subsystem they have in other AGORA2 strains.

1. 1-tetradecanoyl-sn-glycerol 3-phosphate O-acyltransferase (n-C12:0) (AGPAT120), EC 2.3.1.51
   1-acyl-sn-glycerol 3-phosphate(2-) + Dodecanoyl-ACP (n-C12:0ACP) -> acyl carrier protein + 1,2-didodecanoyl-sn-glycerol 3-phosphate  (cytoplasm)
   Genes: UUM_RS0111605 or UUM_RS0118785 or UUM_RS0120355 or UUM_RS0120360 or UUM_RS0113255

2. 2-methylbutanoyl-CoA[acyl-carrier-protein] transferase (2MBCOATA), EC 2.3.1.180
   2-methylbutanoyl-CoA(4-) + acyl carrier protein <-> 2-methylbutanoyl-ACP,2-methylbutyryl-ACP + CoA  (cytoplasm)
   Genes: UUM_RS0118430 or UUM_RS0117955 or UUM_RS0109585 or UUM_RS0114960 or UUM_RS0118555

3. 14-methyl-hexa-decanoyl-ACP[acyl-carrier-protein] transferase (AIHPDCOATA), EC 2.3.1.180
   14-methyl-hexa-decanoyl-ACP + CoA <-> acyl carrier protein + fa12coa,Anteiso-C17:0 CoA Anteisoheptadecanoyl-CoA  (cytoplasm)
   Genes: UUM_RS0118555 or UUM_RS0117955 or UUM_RS0109585 or UUM_RS0114960 or UUM_RS0118430

4. 12-methyl-tetra-decanoyl-ACP[acyl-carrier-protein] transferase (AIPDCOATA), EC 2.3.1.180
   12-methyl-tetra-decanoyl-ACP + CoA <-> acyl carrier protein + fa4coa,Anteiso-C15:0 CoA Anteisopentadecanoyl-CoA  (cytoplasm)
   Genes: UUM_RS0118430 or UUM_RS0118555 or UUM_RS0114960 or UUM_RS0117955 or UUM_RS0109585

5. 2-methylpropionyl-CoA[acyl-carrier-protein] transferase (IBCOATA), EC 2.3.1.180
   acyl carrier protein + isobutyryl-CoA(4-) <-> 2-methylpropionyl-ACP,isobutyryl-ACP + CoA  (cytoplasm)
   Genes: UUM_RS0118555 or UUM_RS0114960 or UUM_RS0109585 or UUM_RS0117955 or UUM_RS0118430

6. 14-methyl-pentadecanoyl-ACP[acyl-carrier-protein] transferase (IHDCOATA), EC 2.3.1.180
   14-methyl-pentadecanoyl-ACP + CoA <-> acyl carrier protein + fa6coa,Iso-C16:0 CoA Isohexadecanoyl-CoA  (cytoplasm)
   Genes: UUM_RS0118430 or UUM_RS0114960 or UUM_RS0117955 or UUM_RS0109585 or UUM_RS0118555

7. 15-methyl-hexa-decanoyl-ACP[acyl-carrier-protein] transferase (IHPDCOATA), EC 2.3.1.180
   15-methyl-hexa-decanoyl-ACP + CoA <-> acyl carrier protein + fa11coa, Iso-C17:0 CoA Isoheptadecanoyl-CoA  (cytoplasm)
   Genes: UUM_RS0118430 or UUM_RS0114960 or UUM_RS0109585 or UUM_RS0117955 or UUM_RS0118555

8. 13-methyl-tetra-decanoyl-ACP[acyl-carrier-protein] transferase (IPDCOATA), EC 2.3.1.180
   13-methyl-tetra-decanoyl-ACP + CoA <-> acyl carrier protein + fa3coa,Iso-C15:0 CoA Isopentadecanoyl-CoA  (cytoplasm)
   Genes: UUM_RS0118555 or UUM_RS0114960 or UUM_RS0109585 or UUM_RS0117955 or UUM_RS0118430

9. 12-methyl-tridecanoyl-ACP[acyl-carrier-protein] transferase (ITDCOATA), EC 2.3.1.180
   12-methyl-tridecanoyl-ACP + CoA <-> acyl carrier protein + fa1coa,Iso-C14:0 CoA Isotetradecanoyl-CoA  (cytoplasm)
   Genes: UUM_RS0118430 or UUM_RS0114960 or UUM_RS0109585 or UUM_RS0117955 or UUM_RS0118555

10. 3-methylbutanoyl-CoA[acyl-carrier-protein] transferase (IVCOATA), EC 2.3.1.180
   acyl carrier protein + Isovaleryl-CoA <-> 3-methylbutanoyl-ACP,isovaleryl-ACP + CoA  (cytoplasm)
   Genes: UUM_RS0118555 or UUM_RS0114960 or UUM_RS0117955 or UUM_RS0109585 or UUM_RS0118430

11. hexadecanoyl-ACP[acyl-carrier-protein] transferase (PMTCOATA), EC 2.3.1.180
   CoA + Palmitoyl-ACP (n-C16:0ACP) <-> acyl carrier protein + Palmitoyl-CoA (n-C16:0CoA)  (cytoplasm)
   Genes: UUM_RS0109585 or UUM_RS0117955 or UUM_RS0114960 or UUM_RS0118555 or UUM_RS0118430

12. stearyl-ACP[acyl-carrier-protein] transferase (STCOATA), EC 2.3.1.180
   CoA + Octadecanoyl-ACP (n-C18:0ACP) <-> acyl carrier protein + Stearoyl-CoA (n-C18:0CoA)  (cytoplasm)
   Genes: UUM_RS0109585 or UUM_RS0117955 or UUM_RS0114960 or UUM_RS0118555 or UUM_RS0118430

13. tetradecanoyl-ACP[acyl-carrier-protein] transferase (TDCOATA), EC 2.3.1.180
   CoA + Myristoyl-ACP (n-C14:0ACP) <-> acyl carrier protein + Tetradecanoyl-CoA (n-C14:0CoA)  (cytoplasm)
   Genes: UUM_RS0118430 or UUM_RS0118555 or UUM_RS0109585 or UUM_RS0117955 or UUM_RS0114960

14. myristoyl-1-acylglycerol-3-phosphate O-acyltransferase (ACOAAGPAT140), EC 2.3.1.51
   1-tetradecanoyl-sn-glycerol 3-phosphate + Tetradecanoyl-CoA (n-C14:0CoA) -> CoA + 1,2-ditetradecanoyl-sn-glycerol 3-phosphate  (cytoplasm)
   Genes: UUM_RS0111605 or UUM_RS0120355 or UUM_RS0118785 or UUM_RS0120360 or UUM_RS0113255

15. CDP-diacylglycerol synthetase (n-C14:0) (DASYN140), EC 2.7.7.41
   CTP + H+ + 1,2-ditetradecanoyl-sn-glycerol 3-phosphate -> CDP-1,2-ditetradecanoylglycerol + Diphosphate  (cytoplasm)
   Genes: UUM_RS0108160

16. Phosphatidylglycerol synthase (n-C14:0) (PGSA140), EC 2.7.8.5
   CDP-1,2-ditetradecanoylglycerol + Glycerol 3-phosphate -> CMP + H+ + Phosphatidylglycerophosphate (ditetradecanoyl, n-C14:0)  (cytoplasm)
   Genes: UUM_RS0109825 or UUM_RS0108745 or UUM_RS0111895

17. Phosphatidylserine syntase (n-C14:0) (PSSA140), EC 2.7.8.8
   CDP-1,2-ditetradecanoylglycerol + L-serine -> CMP + H+ + phosphatidylserine (ditetradecanoyl, n-C14:0)  (cytoplasm)
   Genes: UUM_RS0123305

18. Phosphatidylserine decarboxylase (n-C14:0) (PSD140), EC 4.1.1.65
   H+ + phosphatidylserine (ditetradecanoyl, n-C14:0) -> CO2 + phosphatidylethanolamine (ditetradecanoyl, n-C14:0)  (cytoplasm)
   Genes: UUM_RS0123300

19. stearoyl-1-acylglycerol-3-phosphate O-acyltransferase (ACOAAGPAT180), EC 2.3.1.51
   1-octadecanoyl-sn-glycerol 3-phosphate + Stearoyl-CoA (n-C18:0CoA) -> CoA + 1,2-dioctadecanoyl-sn-glycerol 3-phosphate  (cytoplasm)
   Genes: UUM_RS0113255 or UUM_RS0120360 or UUM_RS0118785 or UUM_RS0120355 or UUM_RS0111605

20. CDP-diacylglycerol synthetase (n-C18:0) (DASYN180), EC 2.7.7.41
   CTP + H+ + 1,2-dioctadecanoyl-sn-glycerol 3-phosphate -> CDP-1,2-dioctadecanoylglycerol + Diphosphate  (cytoplasm)
   Genes: UUM_RS0108160

21. Phosphatidylglycerol synthase (n-C18:0) (PGSA180), EC 2.7.8.5
   CDP-1,2-dioctadecanoylglycerol + Glycerol 3-phosphate -> CMP + H+ + Phosphatidylglycerophosphate (dioctadecanoyl, n-C18:0)  (cytoplasm)
   Genes: UUM_RS0111895 or UUM_RS0108745 or UUM_RS0109825

22. phosphatidylglycerol phosphate phosphatase (n-C18:0) (PGPP180), EC 3.1.3.27
   H2O + Phosphatidylglycerophosphate (dioctadecanoyl, n-C18:0) -> Phosphatidylglycerol (dioctadecanoyl, n-C18:0) + phosphate  (cytoplasm)

23. stearoyl-cardiolipin synthase (CLPNS180), EC 2.7.8.-
   2 Phosphatidylglycerol (dioctadecanoyl, n-C18:0) <-> cardiolipin (tetraoctadecanoyl, n-C18:0) + Glycerol  (cytoplasm)

24. anteisoheptadecanoyl-cardiolipin synthase (CLPNSAI17), EC 2.7.8.-
   2 Phosphatidylglycerol (14-methyl-hexadecanoyl, anteiso-C17) <-> cardiolipin (14-methyl-hexadecanoyl, anteiso-C17) + Glycerol  (cytoplasm)

25. isoheptadecanoyl-cardiolipin synthase (CLPNSI17), EC 2.7.8.-
   2 Phosphatidylglycerol (15-methyl-hexadecanoyl, iso-C17) <-> cardiolipin (15-methyl-hexadecanoyl, iso-C17) + Glycerol  (cytoplasm)

26. Glycerol Kinase (GLYK), EC 2.7.1.30
   ATP + Glycerol -> ADP + Glycerol 3-phosphate + H+  (cytoplasm)
   Genes: UUM_RS0122790

27. anteisoheptadecanoyl-glycerol-3-phosphate O-acyltransferase (G3PATAI17), EC 2.3.1.15
   fa12coa,Anteiso-C17:0 CoA Anteisoheptadecanoyl-CoA + Glycerol 3-phosphate -> 1-anteisoheptadecanoyl-sn-glycerol 3-phosphate (14-methyl-hexadecanoyl, anteiso-C17) + CoA  (cytoplasm)

28. anteisoheptadecanoyl-1-acylglycerol-3-phosphate O-acyltransferase (ACOAAGPATAI17), EC 2.3.1.51
   1-anteisoheptadecanoyl-sn-glycerol 3-phosphate (14-methyl-hexadecanoyl, anteiso-C17) + fa12coa,Anteiso-C17:0 CoA Anteisoheptadecanoyl-CoA -> CoA + 1,2-dianteisoheptadecanoyl-sn-glycerol 3-phosphate (14-methyl-hexadecanoyl, anteiso-C17)  (cytoplasm)
   Genes: UUM_RS0111605 or UUM_RS0118785 or UUM_RS0120355 or UUM_RS0120360 or UUM_RS0113255

29. anteisoheptadecanoyl-phosphatidate cytidylyltransferase (DASYNAI17), EC 2.7.7.41
   CTP + H+ + 1,2-dianteisoheptadecanoyl-sn-glycerol 3-phosphate (14-methyl-hexadecanoyl, anteiso-C17) -> CDP-1,2-dianteisoheptadecanoylglycerol (14-methyl-hexadecanoyl, anteiso-C17) + Diphosphate  (cytoplasm)
   Genes: UUM_RS0108160

30. anteisoheptadecanoyl-CDPdiacylglycerolsn-glycerol-3-phosphate 3-phosphatidyltransferase (PGSAAI17), EC 2.7.8.5
   CDP-1,2-dianteisoheptadecanoylglycerol (14-methyl-hexadecanoyl, anteiso-C17) + Glycerol 3-phosphate -> CMP + H+ + Phosphatidylglycerophosphate (14-methyl-hexadecanoyl, anteiso-C17)  (cytoplasm)
   Genes: UUM_RS0109825 or UUM_RS0108745 or UUM_RS0111895

31. anteisoheptadecanoyl-Phosphatidylglycerophosphate phosphohydrolase (PGPPAI17), EC 3.1.3.27
   H2O + Phosphatidylglycerophosphate (14-methyl-hexadecanoyl, anteiso-C17) -> Phosphatidylglycerol (14-methyl-hexadecanoyl, anteiso-C17) + phosphate  (cytoplasm)

32. anteisoheptadecanoyl-CDPdiacylglycerol-serine O-phosphatidyltransferase (PSSAAI17), EC 2.7.8.8
   CDP-1,2-dianteisoheptadecanoylglycerol (14-methyl-hexadecanoyl, anteiso-C17) + L-serine -> CMP + H+ + Phosphatidylserine (14-methyl-hexadecanoyl, anteiso-C17)  (cytoplasm)
   Genes: UUM_RS0123305

33. anteisoheptadecanoyl-phosphatidylserine decarboxylase (PSDAI17), EC 4.1.1.65
   H+ + Phosphatidylserine (14-methyl-hexadecanoyl, anteiso-C17) -> CO2 + Phosphatidylethanolamine (14-methyl-hexadecanoyl, anteiso-C17)  (cytoplasm)
   Genes: UUM_RS0123300

34. anteisoheptadecanoyl-phosphatidic acid phosphatase (PAAI17P), EC 3.1.3.4
   H2O + 1,2-dianteisoheptadecanoyl-sn-glycerol 3-phosphate (14-methyl-hexadecanoyl, anteiso-C17) -> 1,2-Dianteisoheptadecanoyl-sn-glycerol + phosphate  (cytoplasm)

35. anteisoheptadecanoyl-UDP-glucosyltransferase (monoglucosyl) (AIHDUDPMG)
   1,2-Dianteisoheptadecanoyl-sn-glycerol + UDPglucose <-> H+ + Monoglucosyl-1,2 dianteisoheptadecanoylglycerol + UDP  (cytoplasm)

36. anteisoheptadecanoyl-UDP-glucosyltransferase (diglucosyl) (AIHDUPDG)
   Monoglucosyl-1,2 dianteisoheptadecanoylglycerol + UDPglucose <-> Diglucosyl-1,2 dianteisoheptadecanoylglycerol + H+ + UDP  (cytoplasm)

37. isoheptadecanoyl-glycerol-3-phosphate O-acyltransferase (G3PATI17), EC 2.3.1.15
   Glycerol 3-phosphate + fa11coa, Iso-C17:0 CoA Isoheptadecanoyl-CoA -> 1-isoheptadecanoyl-sn-glycerol 3-phosphate (15-methyl-hexadecanoyl, iso-C17) + CoA  (cytoplasm)

38. isoheptadecanoyl-1-acylglycerol-3-phosphate O-acyltransferase (ACOAAGPATI17), EC 2.3.1.51
   1-isoheptadecanoyl-sn-glycerol 3-phosphate (15-methyl-hexadecanoyl, iso-C17) + fa11coa, Iso-C17:0 CoA Isoheptadecanoyl-CoA -> CoA + 1,2-diisoheptadecanoyl-sn-glycerol 3-phosphate (15-methyl-hexadecanoyl, iso-C17)  (cytoplasm)
   Genes: UUM_RS0120355 or UUM_RS0118785 or UUM_RS0111605 or UUM_RS0113255 or UUM_RS0120360

39. isoheptadecanoyl-phosphatidate cytidylyltransferase (DASYNI17), EC 2.7.7.41
   CTP + H+ + 1,2-diisoheptadecanoyl-sn-glycerol 3-phosphate (15-methyl-hexadecanoyl, iso-C17) -> CDP-1,2-diisoheptadecanoylglycerol (15-methyl-hexadecanoyl, iso-C17) + Diphosphate  (cytoplasm)
   Genes: UUM_RS0108160

40. isoheptadecanoyl-CDPdiacylglycerolsn-glycerol-3-phosphate 3-phosphatidyltransferase (PGSAI17), EC 2.7.8.5
   CDP-1,2-diisoheptadecanoylglycerol (15-methyl-hexadecanoyl, iso-C17) + Glycerol 3-phosphate -> CMP + H+ + Phosphatidylglycerophosphate (15-methyl-hexadecanoyl, iso-C17)  (cytoplasm)
   Genes: UUM_RS0108745 or UUM_RS0111895 or UUM_RS0109825

41. isoheptadecanoyl-Phosphatidylglycerophosphate phosphohydrolase (PGPPI17), EC 3.1.3.27
   H2O + Phosphatidylglycerophosphate (15-methyl-hexadecanoyl, iso-C17) -> Phosphatidylglycerol (15-methyl-hexadecanoyl, iso-C17) + phosphate  (cytoplasm)

42. isoheptadecanoyl-CDPdiacylglycerol-serine O-phosphatidyltransferase (PSSAI17), EC 2.7.8.8
   CDP-1,2-diisoheptadecanoylglycerol (15-methyl-hexadecanoyl, iso-C17) + L-serine -> CMP + H+ + Phosphatidylserine (15-methyl-hexadecanoyl, iso-C17)  (cytoplasm)
   Genes: UUM_RS0123305

43. isoheptadecanoyl-phosphatidylserine decarboxylase (PSDI17), EC 4.1.1.65
   H+ + Phosphatidylserine (15-methyl-hexadecanoyl, iso-C17) -> CO2 + Phosphatidylethanolamine (15-methyl-hexadecanoyl, iso-C17)  (cytoplasm)
   Genes: UUM_RS0123300

44. isoheptadecanoyl-phosphatidic acid phosphatase (PAI17P), EC 3.1.3.4
   H2O + 1,2-diisoheptadecanoyl-sn-glycerol 3-phosphate (15-methyl-hexadecanoyl, iso-C17) -> 1,2-Diisoheptadecanoyl-sn-glycerol + phosphate  (cytoplasm)

45. glycerol-3-phosphate cytidylyltransferase (G3PCT), EC 2.7.7.39
   CTP + Glycerol 3-phosphate + H+ -> CDPglycerol + Diphosphate  (cytoplasm)

46. Glycerol-3-Phosphate Dehydrogenase (NAD) (G3PD1), EC 1.1.1.94
   Glycerol 3-phosphate + NAD+ <-> Dihydroxyacetone phosphate + H+ + NADH  (cytoplasm)
   Genes: UUM_RS0113585 or UUM_RS0103685

47. Alkaline Phosphatase (ALKP), EC 3.1.3.1
   Dihydroxyacetone phosphate + H2O -> glycerone + phosphate  (cytoplasm)
   Genes: UUM_RS0119955

48. glycerol-3-phosphate dehydrogenase (NADP) (G3PD2), EC 1.1.1.94
   Glycerol 3-phosphate + NADP+ -> Dihydroxyacetone phosphate + H+ + NADPH  (cytoplasm)
   Genes: UUM_RS0113585 or UUM_RS0103685

49. Phosphatidylglycerol synthase (n-C12:0) (PGSA120), EC 2.7.8.5
   CDP-1,2-didodecanoylglycerol + Glycerol 3-phosphate -> CMP + H+ + Phosphatidylglycerophosphate (didodecanoyl, n-C12:0)  (cytoplasm)
   Genes: UUM_RS0108745 or UUM_RS0111895 or UUM_RS0109825

50. Phosphatidylglycerol synthase (n-C14:1) (PGSA141), EC 2.7.8.5
   CDP-1,2-ditetradec-7-enoylglycerol + Glycerol 3-phosphate -> CMP + H+ + Phosphatidylglycerophosphate (ditetradec-7-enoyl, n-C14:1)  (cytoplasm)
   Genes: UUM_RS0111895 or UUM_RS0108745 or UUM_RS0109825

51. Phosphatidylglycerol synthase (n-C16:0) (PGSA160), EC 2.7.8.5
   CDP-1,2-dihexadecanoylglycerol + Glycerol 3-phosphate -> CMP + H+ + Phosphatidylglycerophosphate (dihexadecanoyl, n-C16:0)  (cytoplasm)
   Genes: UUM_RS0108745 or UUM_RS0111895 or UUM_RS0109825

52. Phosphatidylglycerol synthase (n-C16:1) (PGSA161), EC 2.7.8.5
   CDP-1,2-dihexadec-9-enoylglycerol + Glycerol 3-phosphate -> CMP + H+ + Phosphatidylglycerophosphate (dihexadec-9-enoyl, n-C16:1)  (cytoplasm)
   Genes: UUM_RS0109825 or UUM_RS0108745 or UUM_RS0111895

53. Phosphatidylglycerol synthase (n-C18:1) (PGSA181), EC 2.7.8.5
   CDP-1,2-dioctadec-11-enoylglycerol + Glycerol 3-phosphate -> CMP + H+ + Phosphatidylglycerophosphate (dioctadec-11-enoyl, n-C18:1)  (cytoplasm)
   Genes: UUM_RS0111895 or UUM_RS0108745 or UUM_RS0109825

54. anteisopentadecanoyl-CDPdiacylglycerolsn-glycerol-3-phosphate 3-phosphatidyltransferase (PGSAAI15), EC 2.7.8.5
   CDP-1,2-dianteisopentadecanoylglycerol (12-methyl-tetradecanoyl, anteiso-C15) + Glycerol 3-phosphate -> CMP + H+ + Phosphatidylglycerophosphate (12-methyl-tetradecanoyl, anteiso-C15)  (cytoplasm)
   Genes: UUM_RS0109825 or UUM_RS0108745 or UUM_RS0111895

55. isotetradecanoyl-CDPdiacylglycerolsn-glycerol-3-phosphate 3-phosphatidyltransferase (PGSAI14), EC 2.7.8.5
   CDP-1,2-diisotetradecanoylglycerol (12-methyl-tridecanoyl, iso-C14) + Glycerol 3-phosphate -> CMP + H+ + Phosphatidylglycerophosphate (12-methyltridecanoyl, iso-C14)  (cytoplasm)
   Genes: UUM_RS0109825 or UUM_RS0108745 or UUM_RS0111895

56. isopentadecanoyl-CDPdiacylglycerolsn-glycerol-3-phosphate 3-phosphatidyltransferase (PGSAI15), EC 2.7.8.5
   CDP-1,2-diisopentadecanoylglycerol (13-methyl-tetradecanoyl, iso-C15) + Glycerol 3-phosphate -> CMP + H+ + Phosphatidylglycerophosphate (13-methyltetradecanoyl, iso-C15)  (cytoplasm)
   Genes: UUM_RS0109825 or UUM_RS0111895 or UUM_RS0108745

57. isohexadecanoyl-CDPdiacylglycerolsn-glycerol-3-phosphate 3-phosphatidyltransferase (PGSAI16), EC 2.7.8.5
   CDP-1,2-diisohexadecanoylglycerol (14-methyl-pentadecanoyl, iso-C16) + Glycerol 3-phosphate -> CMP + H+ + Phosphatidylglycerophosphate (14-methylpentadecanoyl, iso-C16)  (cytoplasm)
   Genes: UUM_RS0109825 or UUM_RS0111895 or UUM_RS0108745

58. Phosphatidylserine syntase (n-C18:0) (PSSA180), EC 2.7.8.8
   CDP-1,2-dioctadecanoylglycerol + L-serine -> CMP + H+ + phosphatidylserine (dioctadecanoyl, n-C18:0)  (cytoplasm)
   Genes: UUM_RS0123305

59. Phosphatidylserine decarboxylase (n-C18:0) (PSD180), EC 4.1.1.65
   H+ + phosphatidylserine (dioctadecanoyl, n-C18:0) -> CO2 + phosphatidylethanolamine (dioctadecanoyl, n-C18:0)  (cytoplasm)
   Genes: UUM_RS0123300

60. palmitoyl-1-acylglycerol-3-phosphate O-acyltransferase (ACOAAGPAT160), EC 2.3.1.51
   1-hexadecanoyl-sn-glycerol 3-phosphate + Palmitoyl-CoA (n-C16:0CoA) -> CoA + 1,2-dihexadecanoyl-sn-glycerol 3-phosphate  (cytoplasm)
   Genes: UUM_RS0111605 or UUM_RS0120355 or UUM_RS0118785 or UUM_RS0120360 or UUM_RS0113255

61. CDP-diacylglycerol synthetase (n-C16:0) (DASYN160), EC 2.7.7.41
   CTP + H+ + 1,2-dihexadecanoyl-sn-glycerol 3-phosphate -> CDP-1,2-dihexadecanoylglycerol + Diphosphate  (cytoplasm)
   Genes: UUM_RS0108160

62. Phosphatidylserine syntase (n-C16:0) (PSSA160), EC 2.7.8.8
   CDP-1,2-dihexadecanoylglycerol + L-serine -> CMP + H+ + phosphatidylserine (dihexadecanoyl, n-C16:0)  (cytoplasm)
   Genes: UUM_RS0123305

63. Phosphatidylserine decarboxylase (n-C16:0) (PSD160), EC 4.1.1.65
   H+ + phosphatidylserine (dihexadecanoyl, n-C16:0) -> CO2 + phosphatidylethanolamine (dihexadecanoyl, n-C16:0)  (cytoplasm)
   Genes: UUM_RS0123300

64. isotetradecanoyl-1-acylglycerol-3-phosphate O-acyltransferase (ACOAAGPATI14), EC 2.3.1.51
   1-isotetradecanoyl-sn-glycerol 3-phosphate (12-methyl-tridecanoyl, iso-C14) + fa1coa,Iso-C14:0 CoA Isotetradecanoyl-CoA -> CoA + H+ + 1,2-diisotetradecanoyl-sn-glycerol 3-phosphate (12-methyl-tridecanoyl, iso-C14)  (cytoplasm)
   Genes: UUM_RS0120360 or UUM_RS0113255 or UUM_RS0111605 or UUM_RS0118785 or UUM_RS0120355

65. isotetradecanoyl-phosphatidate cytidylyltransferase (DASYNI14), EC 2.7.7.41
   CTP + H+ + 1,2-diisotetradecanoyl-sn-glycerol 3-phosphate (12-methyl-tridecanoyl, iso-C14) -> CDP-1,2-diisotetradecanoylglycerol (12-methyl-tridecanoyl, iso-C14) + Diphosphate  (cytoplasm)
   Genes: UUM_RS0108160

66. isotetradecanoyl-CDPdiacylglycerol-serine O-phosphatidyltransferase (PSSAI14), EC 2.7.8.8
   CDP-1,2-diisotetradecanoylglycerol (12-methyl-tridecanoyl, iso-C14) + L-serine -> CMP + H+ + Phosphatidylserine (12-methyl-tridecanoyl, iso-C14)  (cytoplasm)
   Genes: UUM_RS0123305

67. isotetradecanoyl-phosphatidylserine decarboxylase (PSDI14), EC 4.1.1.65
   H+ + Phosphatidylserine (12-methyl-tridecanoyl, iso-C14) -> CO2 + Phosphatidylethanolamine (12-methyl-tridecanoyl, iso-C14)  (cytoplasm)
   Genes: UUM_RS0123300

68. isopentadecanoyl-1-acylglycerol-3-phosphate O-acyltransferase (ACOAAGPATI15), EC 2.3.1.51
   1-isopentadecanoyl-sn-glycerol 3-phosphate (13-methyl-tetradecanoyl, iso-C15) + fa3coa,Iso-C15:0 CoA Isopentadecanoyl-CoA -> CoA + H+ + 1,2-diisopentadecanoyl-sn-glycerol 3-phosphate (13-methyl-tetradecanoyl, iso-C15)  (cytoplasm)
   Genes: UUM_RS0111605 or UUM_RS0118785 or UUM_RS0120355 or UUM_RS0120360 or UUM_RS0113255

69. isopentadecanoyl-phosphatidate cytidylyltransferase (DASYNI15), EC 2.7.7.41
   CTP + H+ + 1,2-diisopentadecanoyl-sn-glycerol 3-phosphate (13-methyl-tetradecanoyl, iso-C15) -> CDP-1,2-diisopentadecanoylglycerol (13-methyl-tetradecanoyl, iso-C15) + Diphosphate  (cytoplasm)
   Genes: UUM_RS0108160

70. isopentadecanoyl-CDPdiacylglycerol-serine O-phosphatidyltransferase (PSSAI15), EC 2.7.8.8
   CDP-1,2-diisopentadecanoylglycerol (13-methyl-tetradecanoyl, iso-C15) + L-serine -> CMP + H+ + Phosphatidylserine (13-methyl-tetradecanoyl, iso-C15)  (cytoplasm)
   Genes: UUM_RS0123305

71. isopentadecanoyl-phosphatidylserine decarboxylase (PSDI15), EC 4.1.1.65
   H+ + Phosphatidylserine (13-methyl-tetradecanoyl, iso-C15) -> CO2 + Phosphatidylethanolamine (13-methyl-tetradecanoyl, iso-C15)  (cytoplasm)
   Genes: UUM_RS0123300

72. isohexadecanoyl-1-acylglycerol-3-phosphate O-acyltransferase (ACOAAGPATI16), EC 2.3.1.51
   1-isohexadecanoyl-sn-glycerol 3-phosphate (14-methyl-pentadecanoyl, iso-C16) + fa6coa,Iso-C16:0 CoA Isohexadecanoyl-CoA -> CoA + H+ + 1,2-diisohexadecanoyl-sn-glycerol 3-phosphate (14-methyl-pentadecanoyl, iso-C16)  (cytoplasm)
   Genes: UUM_RS0120360 or UUM_RS0113255 or UUM_RS0111605 or UUM_RS0120355 or UUM_RS0118785